One subsystem of BV (cumbof/muODE), a genome-scale metabolic model of an organism or community that the file does not name: 3 reactions and 1 gene.

1. 3-oxoadipate:NAD+ oxidoreductase, EC 1.3.1.32
   H+ + NADH + Maleylacetate → NAD + 3-Oxoadipate  (cytosol)
   Genes: CP000139_1_1821
   KEGG R02988; MetaNetX MNXR107871

2. 3-oxoadipate:NADP+ oxidoreductase, EC 1.3.1.32
   H+ + NADPH + Maleylacetate → NADP + 3-Oxoadipate  (cytosol)
   Genes: CP000139_1_1821
   KEGG R02989; MetaNetX MNXR107872

3. maleylacetate reductase, EC 1.3.1.32
   H+ + NADH + 5-Methylmaleylacetate → NAD + 2-Methyl-3-oxoadipate  (cytosol)
   Genes: CP000139_1_1821

Subsystem: 4-chlorocatechol degradation